Reactions with no subsystem in Bacillus cereus VDM021
Subsystem of AGORA2 Bacillus cereus VDM021, a genome-scale metabolic model of Bacillus cereus VDM021, version 2.01. It holds 24 reactions and 65 genes.

1. ATP synthase (four protons for one ATP), EC 3.6.3.14
   ADP [cytosol] + 4 H+ [extracellular space] + phosphate [cytosol] => ATP [cytosol] + H2O [cytosol] + 3 H+ [cytosol]
   Genes: unknown genes and KOY_RS01990 and KOY_RS01975 and KOY_RS01980 and unknown gene and KOY_RS01985 and (KOY_RS25010 or KOY_RS09360 or KOY_RS17105 or KOY_RS02010) and KOY_RS01970
   MetaNetX MNXR81785

2. cytochrome oxidase bd (ubiquinol-8: 2 protons), EC 1.10.3.14
   2 H+ [cytosol] + 0.5 O2 [cytosol] + Ubiquinol-8 [cytosol] => H2O [cytosol] + 2 H+ [extracellular space] + Ubiquinone-8 [cytosol]
   Genes: 1085386.3.297_17.peg or 1085386.3.298_19.peg or 1085386.3.5430_17.peg or 1085386.3.5431_19.peg
   MetaNetX MNXR55178

3. menaquinol oxidase (7:2 protons), EC 1.10.3.12
   4 H+ [cytosol] + Menaquinol 7 [cytosol] + 0.5 O2 [cytosol] => H2O [cytosol] + 4 H+ [extracellular space] + Menaquinone 7 [cytosol]
   Genes: KOY_RS04850 and KOY_RS04855 and KOY_RS04845 and KOY_RS04840
   MetaNetX MNXR94323

4. Cytochrome-c reductase (menaquinol 7: 3 protons), EC 1.10.2.2
   2 Ferricytochrome c [cytosol] + H+ [cytosol] + Menaquinol 7 [cytosol] <=> 2 Ferrocytochrome C [cytosol] + 3 H+ [extracellular space] + Menaquinone 7 [cytosol]
   Genes: KOY_RS07845 and KOY_RS07850 and KOY_RS07855
   MetaNetX MNXR94321

5. cytochrome-c oxidase (2 protons), EC 1.9.3.1
   2 Ferrocytochrome C + 2 H+ + 0.5 O2 => 2 Ferricytochrome c + H2O  (cytosol)
   Genes: KOY_RS20905 or KOY_RS20890 or KOY_RS20900 or KOY_RS20895
   MetaNetX MNXR68605

6. cytochrome-c oxidase (H+/e- = 2), EC 1.9.3.1
   2 Ferrocytochrome C [cytosol] + 6 H+ [cytosol] + 0.5 O2 [cytosol] => 2 Ferricytochrome c [cytosol] + H2O [cytosol] + 4 H+ [extracellular space]
   Genes: KOY_RS20900 and KOY_RS20895 and KOY_RS20890 and KOY_RS20905
   MetaNetX MNXR80471

7. Fe2 NAD oxidoreductase
   2 Fe2+ + H+ + NAD+ <=> 2 Fe3+ + NADH  (cytosol)
   Genes: KOY_RS00705 or KOY_RS10370
   MetaNetX MNXR7459

8. bio1
   0.0079397 10-Formyltetrahydrofolate + 0.0079397 2-Demethylmenaquinone 8 + 0.0079397 5-Methyltetrahydrofolate + 0.0079397 acyl carrier protein + 0.0018061 Peptidoglycan polymer (n subunits) + 0.0079397 Adenosylcobalamin + 0.0018061 Anteisoheptadecanoyllipoteichoic acid (n=24), linked, unsubstituted + 0.0018061 Anteisoheptadecanoyllipoteichoic acid (n=24), linked, N-acetyl-D-glucosamine + 0.0018061 Anteisoheptadecanoyllipoteichoic acid (n=24), linked, D-alanine substituted + 0.0018061 Anteisoheptadecanoyllipoteichoic acid (n=24), linked, glucose substituted + 0.26756 L-alanine + 0.0079397 S-Adenosyl-L-methionine + 0.1934 L-arginine + 0.14833 L-asparagine + 0.14833 L-aspartate + 41.2914 ATP + 0.0079397 calcium(2+) + 0.0079397 Chloride + 0.0085871 cardiolipin (tetraoctadecanoyl, n-C18:0) + 0.0085871 cardiolipin (14-methyl-hexadecanoyl, anteiso-C17) + 0.0085871 cardiolipin (15-methyl-hexadecanoyl, iso-C17) + 0.0079397 CoA + 0.0079397 Co2+ + 0.026124 CTP + 0.0079397 Cu2+ + 0.056954 L-cysteine + 0.017148 dATP + 0.0097296 dCTP + 0.0097296 dGTP + DNA replication + 0.017148 dTTP + 0.0079397 FAD + 0.0079397 Fe2+ + 0.0079397 Fe3+ + 0.261 L-glutamine + 0.261 L-glutamate + 0.40933 Glycine + 0.0018061 glycerol teichoic acid (n=45), linked, unsubstituted + 0.0018061 glycerol teichoic acid (n=45), linked, D-ala substituted + 0.0018061 glycerol teichoic acid (n=45), linked, glucose substituted + 0.0079397 Reduced glutathione + 0.042403 GTP + 41.257 H+ + 0.081948 L-histidine + 0.0018061 Isoheptadecanoyllipoteichoic acid (n=24), linked, unsubstituted + 0.0018061 Isoheptadecanoyllipoteichoic acid (n=24), linked, N-acetyl-D-glucosamine + 0.0018061 Isoheptadecanoyllipoteichoic acid (n=24), linked, D-alanine substituted + 0.0018061 Isoheptadecanoyllipoteichoic acid (n=24), linked, glucose substituted + 0.27043 L-isoleucine + 0.0079397 potassium + 0.34746 L-leucine + 0.3237 L-lysine + 0.1135 L-methionine + 0.0079397 magnesium + 0.0079397 Mn2+ + 0.0079397 Menaquinone 8 + 0.0079397 NAD+ + 0.0079397 NADP+ + 0.0085871 phosphatidylethanolamine (dioctadecanoyl, n-C18:0) + 0.0085871 Phosphatidylethanolamine (14-methyl-hexadecanoyl, anteiso-C17) + 0.0085871 Phosphatidylethanolamine (15-methyl-hexadecanoyl, iso-C17) + 0.0085871 Phosphatidylglycerol (dioctadecanoyl, n-C18:0) + 0.0085871 Phosphatidylglycerol (14-methyl-hexadecanoyl, anteiso-C17) + 0.0085871 Phosphatidylglycerol (15-methyl-hexadecanoyl, iso-C17) + 0.17619 L-phenylalanine + 0.0079397 Protoheme + 0.16103 L-proline + Protein biosynthesis + 0.0079397 Putrescine + 0.0079397 Pyridoxal 5-phosphate + 0.0079397 Ubiquinone-8 + 0.0079397 Riboflavin + RNA transcription + 0.21675 L-serine + 0.0079397 Siroheme + 0.0079397 sulfate + 0.0079397 Spermidine + 0.0018061 Stearoyllipoteichoic acid (n=24), linked, unsubstituted + 0.0018061 Stearoyllipoteichoic acid (n=24), linked, N-acetyl-D-glucosamine + 0.0018061 Stearoyllipoteichoic acid (n=24), linked, D-alanine substituted + 0.0018061 Stearoyllipoteichoic acid (n=24), linked, glucose substituted + 0.0018061 minor teichoic acid (acetylgalactosamine glucose phosphate, n=30) + 0.001806 teichuronic acid (GlcA + GalNac, 45 repeating unit) + 0.0079397 5,6,7,8-Tetrahydrofolate + 0.0079397 Thiamine diphosphate + 0.18684 L-threonine + 0.054496 L-tryptophan + 0.11104 L-tyrosine + 0.0018061 Undecaprenyl diphosphate + 0.001806 UDP-D-glucuronate + 0.028225 UTP + 0.30772 L-valine + 0.0079397 Zinc => 0.0072242 Peptidoglycan polymer (n-1 subunits) + 41.257 ADP + 0.0079397 apoprotein + Produced biomass + 0.0079397 Cobinamide + 0.0079397 5,6-Dimethylbenzimidazole + 45.354 H2O + 41.2491 phosphate + 0.1849 Diphosphate  (cytosol)

9. flavin reductase (NAD), EC 1.5.1.36, 1.5.1.41
   H+ + NADH + Riboflavin => NAD+ + Reduced riboflavin  (cytosol)
   Genes: KOY_RS22100
   MetaNetX MNXR82867

10. frdo, EC 1.18.1.2
   Reduced ferredoxin + NADP+ => Oxidized ferredoxin + H+ + NADPH  (cytosol)
   Genes: WP_016132156.1

11. hydrogenase (ubiquinone-8: 2 protons), EC 1.12.99.6
   Hydrogen [cytosol] + 2 H+ [cytosol] + Ubiquinone-8 [cytosol] => 2 H+ [extracellular space] + Ubiquinol-8 [cytosol]
   Genes: unknown gene and (WP_016116788.1 or WP_016112572.1 or KOY_RS25530 or KOY_RS01375) and unknown genes
   MetaNetX MNXR69266

12. NADH dehydrogenase (ubiquinone-8 ), EC 1.6.5.3
   H+ + NADH + Ubiquinone-8 => NAD+ + Ubiquinol-8  (cytosol)
   Genes: KOY_RS06440 or KOY_RS00155 or WP_016112459.1 or KOY_RS00785 or WP_016112358.1 or KOY_RS00225 or WP_016113209.1 or WP_016132155.1
   MetaNetX MNXR83430

13. NADH dehydrogenase (ubiquinone-8 & 3.5 protons), EC 1.6.5.3
   4.5 H+ [cytosol] + NADH [cytosol] + Ubiquinone-8 [cytosol] => 3.5 H+ [extracellular space] + NAD+ [cytosol] + Ubiquinol-8 [cytosol]
   Genes: (WP_016113847.1 or KOY_RS10435) or (KOY_RS01920 and KOY_RS01940 and KOY_RS01945 and unknown gene and KOY_RS01955 and KOY_RS01935 and unknown gene and KOY_RS01915 and KOY_RS01960 and KOY_RS01925 and unknown gene and KOY_RS01930 and KOY_RS01910 and unknown gene)
   MetaNetX MNXR83431

14. NADH dehydrogenase (demethylmenaquinone-8 & 2.8 protons), EC 1.6.5.3
   2-Demethylmenaquinone 8 [cytosol] + 3.8 H+ [cytosol] + NADH [cytosol] => 2-Demethylmenaquinol 8 [cytosol] + 2.8 H+ [extracellular space] + NAD+ [cytosol]
   Genes: KOY_RS10435 or WP_016113847.1
   MetaNetX MNXR69517

15. NADH dehydrogenase (demethylmenaquinone-8 & 0 protons), EC 1.6.5.3
   2-Demethylmenaquinone 8 + H+ + NADH => 2-Demethylmenaquinol 8 + NAD+  (cytosol)
   Genes: KOY_RS06440 or KOY_RS00155 or WP_016112459.1 or KOY_RS00785 or WP_016132155.1 or WP_016113209.1 or WP_016112358.1 or KOY_RS00225
   MetaNetX MNXR26765

16. Nitrate reductase (Ubiquinol-8), EC 1.7.99.4
   2 H+ [cytosol] + Nitrate [cytosol] + Ubiquinol-8 [cytosol] => H2O [cytosol] + 2 H+ [extracellular space] + Nitrite [cytosol] + Ubiquinone-8 [cytosol]
   Genes: 1085386.3.5352_1.peg or 1085386.3.5353_2.peg or 1085386.3.5354_4.peg or 1085386.3.5355_3.peg
   MetaNetX MNXR55771

17. nitrite Reductase (NADH), EC 1.7.1.15
   5 H+ + 3 NADH + Nitrite => 2 H2O + 3 NAD+ + Ammonium  (cytosol)
   Genes: 1085386.3.795_52.peg or 1085386.3.796_49.peg
   MetaNetX MNXR83471

18. Nitrite reductase (NADP), EC 1.7.1.4
   5 H+ + 3 NADPH + Nitrite => 2 H2O + 3 NADP+ + Ammonium  (cytosol)
   Genes: 1085386.3.795_52.peg or 1085386.3.796_49.peg
   MetaNetX MNXR83472

19. sn-glycerol 3-phosphate:quinone oxidoreductase
   Glycerol 3-phosphate + Chinone <=> Dihydroxyacetone phosphate + Hydroquinone  (cytosol)
   Genes: WP_033670901.1 or WP_016114088.1 or WP_016132560.1

20. Cytochrome oxidase, proton pump (Menaquinol), EC 1.10.3.12
   4 H+ [cytosol] + Menaquinol 8 [cytosol] + 0.5 O2 [cytosol] => H2O [cytosol] + 4 H+ [extracellular space] + Menaquinone 8 [cytosol]
   Genes: 1085386.3.4533_8.peg or 1085386.3.4534_7.peg or 1085386.3.4535_6.peg or 1085386.3.4536_5.peg

21. NADH dehydrogenase (menaquinone-8 & 0 protons), EC 1.6.5.3
   H+ + Menaquinone 8 + NADH => Menaquinol 8 + NAD+  (cytosol)
   Genes: WP_016112459.1 or KOY_RS00155 or KOY_RS06440 or KOY_RS00225 or WP_016112358.1 or WP_016132155.1 or WP_016113209.1 or KOY_RS00785
   MetaNetX MNXR83428

22. cytochrome oxidase bd (menaquinol-8: 2 protons), EC 1.10.3.12
   2 H+ [cytosol] + Menaquinol 8 [cytosol] + 0.5 O2 [cytosol] => H2O [cytosol] + 2 H+ [extracellular space] + Menaquinone 8 [cytosol]
   Genes: 1085386.3.297_17.peg or 1085386.3.298_19.peg or 1085386.3.5430_17.peg or 1085386.3.5431_19.peg
   MetaNetX MNXR68616

23. NADH dehydrogenase (menaquinone-8 & 2 protons), EC 1.6.5.3
   3 H+ [cytosol] + Menaquinone 8 [cytosol] + NADH [cytosol] => 2 H+ [extracellular space] + Menaquinol 8 [cytosol] + NAD+ [cytosol]
   Genes: WP_016113847.1 or KOY_RS10435
   MetaNetX MNXR69516

24. Nitrate reductase (Menaquinol-8), EC 1.7.99.4
   2 H+ [cytosol] + Menaquinol 8 [cytosol] + Nitrate [cytosol] => H2O [cytosol] + 2 H+ [extracellular space] + Menaquinone 8 [cytosol] + Nitrite [cytosol]
   Genes: 1085386.3.5352_1.peg or 1085386.3.5353_2.peg or 1085386.3.5354_4.peg or 1085386.3.5355_3.peg
   MetaNetX MNXR69545

Genes: KOY_RS01990, KOY_RS01975, KOY_RS01980, KOY_RS01985, KOY_RS25010, KOY_RS09360, KOY_RS17105, KOY_RS02010, KOY_RS01970, KOY_RS20905, KOY_RS20890, KOY_RS20900, KOY_RS20895, KOY_RS07845, KOY_RS07850, KOY_RS07855, 1085386.3.4533_8.peg, 1085386.3.4534_7.peg, 1085386.3.4535_6.peg, 1085386.3.4536_5.peg, 1085386.3.297_17.peg, 1085386.3.298_19.peg, 1085386.3.5430_17.peg, 1085386.3.5431_19.peg, KOY_RS04850, KOY_RS04855, KOY_RS04845, KOY_RS04840, KOY_RS00705, KOY_RS10370, KOY_RS22100, WP_016132156.1, WP_016116788.1, WP_016112572.1, KOY_RS25530, KOY_RS01375, WP_016112459.1, KOY_RS00155, KOY_RS06440, KOY_RS00225, WP_016112358.1, WP_016132155.1, WP_016113209.1, KOY_RS00785, WP_016113847.1, KOY_RS10435, KOY_RS01920, KOY_RS01940, KOY_RS01945, KOY_RS01955, KOY_RS01935, KOY_RS01915, KOY_RS01960, KOY_RS01925, KOY_RS01930, KOY_RS01910, 1085386.3.5352_1.peg, 1085386.3.5353_2.peg, 1085386.3.5354_4.peg, 1085386.3.5355_3.peg, 1085386.3.795_52.peg, 1085386.3.796_49.peg, WP_033670901.1, WP_016114088.1, WP_016132560.1